Generated by homology with MetaCyc database (JunGeng/Microbiota-D3): lactose and galactose degradation I
Organism: Coprobacillus cateniformis
3 reactions and 8 genes.

1. phospho-beta-galactosidase (LACTOSE6P-HYDROXY-RXN), EC 3.2.1.85
   Lactose-6-phosphate + H2O -> 6-Phospho-D-galactose + D-Glucose  (system)
   Genes: HMPREF0273_RS0102175 or WP_054689320.1
   Rhea 42405; KEGG R03256

2. 6-phosphotagatose kinase;D-tagatose-6-phosphate kinase (TAGAKIN-RXN), EC 2.7.1.144
   ATP + D-tagatofuranose 6-phosphate -> ADP + H+ + D-tagatofuranose 1,6-bisphosphate  (system)
   Genes: pfkB or pfkA or WP_117768884.1
   Rhea 12421; KEGG R03236

3. tagatose-1,6-bisphosphate aldolase;D-tagatose-1,6-bisphosphate aldolase;D-tagatose-1,6-diphosphate aldolase (TAGAALDOL-RXN), EC 4.1.2.40
   D-tagatofuranose 1,6-bisphosphate -> glycerone phosphate + D-glyceraldehyde 3-phosphate  (system)
   Genes: fba or HMPREF0273_RS0117860 or WP_117769124.1
   Rhea 22949; KEGG R01069

Genes: HMPREF0273_RS0102175, WP_054689320.1, pfkB, pfkA, WP_117768884.1, fba, HMPREF0273_RS0117860, WP_117769124.1